A KEGG organism pathway
Organism: Aureimonas sp. OT7 (Prokaryotes > Bacteria > Alphaproteobacteria > Aureimonas)
Genes are placed on KEGG's reference pathway by orthology. The organism may not use every step.

## Genes
- IGS74_04770: amino acid ABC transporter substrate-binding protein [K02424]
- rpoD (IGS74_05210): RNA polymerase sigma factor RpoD [K03086]
- rpoN (IGS74_05345): RNA polymerase factor sigma-54 [K03092]

Name of this pathway: Flagellar assembly - Aureimonas sp. OT7
KEGG pathway aala02040
Class: Cellular Processes > Cell motility
